A KEGG organism pathway
Organism: Sphingopyxis sp. YF1 (Prokaryotes > Bacteria > Alphaproteobacteria > Sphingopyxis)
Derived from the reference map by orthology, which does not show that the pathway is active here.

Reaction sequence 1:
1) D-Fructose 6-phosphate + D-Glyceraldehyde 3-phosphate <=> D-Erythrose 4-phosphate + D-Xylulose 5-phosphate (R01067, EC 2.2.1.1). Catalysed by transketolase: tkt (EAO27_07720).
2) D-Erythrose 4-phosphate + D-Fructose 6-phosphate <=> Sedoheptulose 7-phosphate + D-Glyceraldehyde 3-phosphate. Sedoheptulose 7-phosphate + D-Glyceraldehyde 3-phosphate <=> D-Erythrose 4-phosphate + D-Fructose 6-phosphate (R08575, EC 2.2.1.2). Catalysed by transaldolase: fsa (EAO27_14665).
3) Sedoheptulose 7-phosphate + D-Glyceraldehyde 3-phosphate <=> D-Ribose 5-phosphate + D-Xylulose 5-phosphate (R01641, EC 2.2.1.1). Catalysed by transketolase: tkt.
4) D-Xylulose 5-phosphate <=> D-Ribulose 5-phosphate. D-Ribulose 5-phosphate <=> D-Xylulose 5-phosphate (R01529, EC 5.1.3.1). Catalysed by ribulose-phosphate 3-epimerase: EAO27_16420.
5) D-Ribulose 5-phosphate <=> D-Ribose 5-phosphate. D-Ribose 5-phosphate <=> D-Ribulose 5-phosphate (R01056, EC 5.3.1.6). Catalysed by ribose 5-phosphate isomerase B: rpiB (EAO27_06325).

Reaction sequence 2 (genes listed for only part of it):
1) beta-D-Glucose 6-phosphate => D-Glucono-1,5-lactone 6-phosphate. beta-D-Glucose 6-phosphate + NADP+ <=> D-Glucono-1,5-lactone 6-phosphate + NADPH + H+ (R02736, EC 1.1.1.363, 1.1.1.49). Catalysed by glucose-6-phosphate 1-dehydrogenase: zwf (EAO27_02830). Alternatively: beta-D-Glucose 6-phosphate + NAD+ <=> D-Glucono-1,5-lactone 6-phosphate + NADH + H+ (R10907, EC 1.1.1.363). Catalysed by glucose-6-phosphate 1-dehydrogenase: zwf.
2) D-Glucono-1,5-lactone 6-phosphate => 6-Phospho-D-gluconate. Reaction R02035. No gene is listed for this step.
3) 6-Phospho-D-gluconate => D-Ribulose 5-phosphate. Reaction R01528 or R10221. No gene is listed for this step.
4) D-Ribulose 5-phosphate <=> D-Xylulose 5-phosphate. Reaction R01529 (EAO27_16420), as in step 4 of reaction sequence 1.
5) From the product of step 3: D-Ribulose 5-phosphate <=> D-Ribose 5-phosphate. Reaction R01056 (rpiB), as in step 5 of reaction sequence 1.
6) D-Ribose 5-phosphate + D-Xylulose 5-phosphate <=> Sedoheptulose 7-phosphate + D-Glyceraldehyde 3-phosphate. Reaction R01641 (tkt), as in step 3 of reaction sequence 1.
7) Sedoheptulose 7-phosphate + D-Glyceraldehyde 3-phosphate <=> D-Erythrose 4-phosphate + D-Fructose 6-phosphate. Reaction R08575 (fsa), as in step 2 of reaction sequence 1.
8) D-Erythrose 4-phosphate + D-Xylulose 5-phosphate <=> D-Fructose 6-phosphate + D-Glyceraldehyde 3-phosphate. Reaction R01067 (tkt), as in step 1 of reaction sequence 1.
9) D-Fructose 6-phosphate <=> alpha-D-Glucose 6-phosphate. alpha-D-Glucose 6-phosphate <=> D-Fructose 6-phosphate (R13199, EC 5.3.1.9). Catalysed by glucose-6-phosphate isomerase: EAO27_05735.
10) alpha-D-Glucose 6-phosphate <=> beta-D-Glucose 6-phosphate (R02739, EC 5.3.1.9). Catalysed by glucose-6-phosphate isomerase: EAO27_05735.

Reaction sequence 3 (genes listed for only part of it):
1) beta-D-Glucose 6-phosphate => D-Glucono-1,5-lactone 6-phosphate. Reaction R02736 (zwf), as in step 1 of reaction sequence 2.
2) D-Glucono-1,5-lactone 6-phosphate => 6-Phospho-D-gluconate. Reaction R02035. No gene is listed for this step.
3) 6-Phospho-D-gluconate => 2-Dehydro-3-deoxy-6-phospho-D-gluconate. 6-Phospho-D-gluconate <=> 2-Dehydro-3-deoxy-6-phospho-D-gluconate + H2O (R02036, EC 4.2.1.12). Catalysed by phosphogluconate dehydratase: EAO27_02835.
4) 2-Dehydro-3-deoxy-6-phospho-D-gluconate <=> D-Glyceraldehyde 3-phosphate + Pyruvate (R05605, EC 4.1.2.14). Catalysed by 2-dehydro-3-deoxyphosphogluconate aldolase / (4S)-4-hydroxy-2-oxoglutarate aldolase: eda (EAO27_02840).

Further reactions:
  D-Fructose 1,6-bisphosphate <=> D-Glyceraldehyde 3-phosphate. D-Fructose 1,6-bisphosphate <=> Glycerone phosphate + D-Glyceraldehyde 3-phosphate (R01068, EC 4.1.2.13). Catalysed by fructose-bisphosphate aldolase, class I: EAO27_07740.
  D-Ribose 5-phosphate <=> 5-Phospho-alpha-D-ribose 1-diphosphate. ATP + D-Ribose 5-phosphate <=> AMP + 5-Phospho-alpha-D-ribose 1-diphosphate (R01049, EC 2.7.6.1). Catalysed by ribose-phosphate pyrophosphokinase: EAO27_17555.
  2-Dehydro-3-deoxy-D-gluconate => 2-Dehydro-3-deoxy-6-phospho-D-gluconate. ATP + 2-Dehydro-3-deoxy-D-gluconate <=> ADP + 2-Dehydro-3-deoxy-6-phospho-D-gluconate (R01541, EC 2.7.1.45). Catalysed by 2-dehydro-3-deoxygluconokinase: EAO27_19995.
  D-Fructose 1,6-bisphosphate => D-Fructose 6-phosphate. D-Fructose 1,6-bisphosphate + H2O <=> D-Fructose 6-phosphate + Orthophosphate (R00762, EC 3.1.3.11). Catalysed by fructose-1,6-bisphosphatase II / sedoheptulose-1,7-bisphosphatase: glpX (EAO27_19770).
  alpha-D-Glucose 6-phosphate <=> beta-D-Fructose 6-phosphate (R02740, EC 5.3.1.9). Catalysed by glucose-6-phosphate isomerase: EAO27_05735.
  D-Glucono-1,5-lactone => D-Gluconic acid. D-Glucono-1,5-lactone + H2O <=> D-Gluconic acid (R01519, EC 3.1.1.17). Catalysed by gluconolactonase: EAO27_01925, EAO27_09460.

Other genes on the map:
  EAO27_09450

This pathway is Pentose phosphate pathway - Sphingopyxis sp. YF1.
KEGG pathway spyf00030
Class: Metabolism > Carbohydrate metabolism

Modules complete in this genome:
  PRPP biosynthesis, ribose-5P => PRPP (M00005)
  Pentose phosphate pathway, non-oxidative phase, fructose-6P => ribose-5P (M00007)
